One subsystem of 908937.28 (emmamglass/ProbioticsAndWomensHealth), a genome-scale metabolic model of Prevotella dentalis DSM 3688: 3 reactions and 2 genes.
The model file names no subsystems; reactions are grouped by the subsystem or pathway that their identifiers have in BiGG, VMH, KEGG or MetaCyc, so a group may be only a fragment of its pathway.
The model names genes by KEGG entries, such as pcre:NCTC12858_00622. These are probably homologs, not this organism's own genes.

1. octanoyl-[acp]:protein N6-octanoyltransferase, EC 2.3.1.181
   Apoprotein + Octanoyl-ACP <-> Protein N6-(octanoyl)lysine + ACP + H+  (cytosol)
   Genes: pcre:NCTC12858_00622

2. ATP:lipoate adenylyltransferase, EC 2.7.7.63
   (R)-Lipoic acid + ATP -> PPi + Lipoyl-AMP  (cytosol)
   Genes: pdt:Prede_1940

3. rxn07585, EC 2.7.7.63
   Lipoyl-AMP + Apoprotein <-> Protein N6-(lipoyl)lysine + AMP + 2 H+  (cytosol)
   Genes: pdt:Prede_1940

Subsystem: Lipoic acid metabolism